SRR9222242.asm1 (Gibbons-Lab/2021_microbiome_course_data): genome-scale metabolic model of an organism or community that the file does not name
File SRR9222242.asm1.xml.gz in the GitHub repository Gibbons-Lab/2021_microbiome_course_data.
Description: This model was built with CarveMe version 1.5.1

The model has 2100 reactions, 1285 metabolites and 579 genes. Metabolites by compartment: cytosol 862, extracellular space 219, periplasm 204.
The model file names no subsystems; reactions are grouped by the subsystem or pathway that their identifiers have in BiGG, VMH, KEGG or MetaCyc, so a group may be only a fragment of its pathway.

Subsystems (reactions, genes):
- Exchange and demand reactions: 220, 0
- Transport, Inner Membrane: 171, 94
- Transport: 168, 128
- Nucleotide Salvage Pathway: 103, 46
- Glycerophospholipid metabolism: 95, 14
- Alternate Carbon Metabolism: 92, 63
- Cofactor and Prosthetic Group Biosynthesis: 91, 68
- PHAs Metabolism: 67, 2
- Amino Acid Metabolism: 64, 33
- Transport, Outer Membrane Porin: 61, 1
- Transport, extracellular: 45, 34
- Reactions with no subsystem: 45, 31
- Cell Envelope Biosynthesis: 41, 23
- Nucleotide Metabolism: 39, 16
- Arginine and proline metabolism: 36, 19
- Inorganic Ion Transport and Metabolism: 32, 37
- Glycolysis / Gluconeogenesis: 29, 43
- Purine and Pyrimidine Biosynthesis: 29, 31
- Methionine Metabolism: 29, 17
- Tyrosine, Tryptophan, and Phenylalanine Metabolism: 23, 26
- Cofactor and Prosthetic Group Metabolism: 22, 26
- Valine, leucine, and isoleucine metabolism: 20, 16
- Membrane Lipid Metabolism: 18, 9
- Amino acids and related molecules: 18, 14
- Cysteine Metabolism: 16, 15
- Starch and sucrose metabolism: 16, 13
- Threonine and Lysine Metabolism: 16, 18
- Oxidative Phosphorylation: 16, 16
- Murein Recycling: 15, 14
- Folate Metabolism: 15, 16
- Fatty Acid Metabolism: 15, 3
- Butanoate metabolism: 14, 14
- Transport, Outer Membrane: 13, 0
- Nucleotides and nucleic acids: 13, 6
- Purine metabolism: 13, 7
- Histidine metabolism: 13, 12
- Glycine and Serine Metabolism: 12, 12
- Pyruvate metabolism: 12, 13
- ATP-driven transport: 12, 18
- Pentose phosphate pathway: 12, 9
- Murein Biosynthesis: 12, 7
- Carbohydrate Metabolism: 10, 8
- Citric Acid Cycle: 9, 13
- Carbohydrates and related molecules: 9, 6
- Iron uptake and metabolism: 8, 4
- Pyrimidine metabolism: 8, 6
- Glutamate metabolism: 8, 14
- Metabolite Repair: 8, 1
- Energy Production and Conversion: 7, 7
- Fructose and mannose metabolism: 7, 6
- Lysine biosynthesis: 7, 6
- Nitrogen metabolism: 7, 7
- Sterol Biosynthesis: 7, 4
- Valine, leucine and isoleucine degradation: 7, 11
- Mannan Metabolism: 7, 1
- Lipid Metabolism: 6, 5
- Methylglyoxal Metabolism: 6, 8
- Redox Metabolism: 6, 4
- Cell Wall/Membrane/Envelope Metabolism: 6, 6
- Folate biosynthesis: 6, 5
- Nucleotides: 5, 3
- Alanine and Aspartate Metabolism: 5, 8
- Glycine, serine and threonine metabolism: 5, 7
- NAD Metabolism: 5, 4
- Vitamins and Cofactor Biosynthesis: 4, 1
- Phenylalanine, tyrosine and tryptophan biosynthesis: 4, 5
- PEP-dependent transporter: 4, 9
- Galactose metabolism: 4, 3
- Glyoxylate and dicarboxylate metabolism: 4, 3
- Polyprenyl Metabolism: 4, 1
- Fatty acid activation: 4, 1
- Fatty acid synthesis: 4, 6
- Anaplerotic Reactions: 4, 3
- Transport, ABC system: 3, 6
- Amino acid metabolism: Valine, Leucine and Isoleucine biosynthesis: 3, 5
- Purine metabolism (De novo): 3, 4
- Glycerolipid metabolism: 3, 4
- Aromatic Compound degradation: 3, 0
- Transport of unknown mechanism: 3, 0
- One carbon pool by folate: 3, 2
- Lysine metabolism: 3, 2
- Transport, solvent extrusion: 3, 2
- Inositol phosphate metabolism: 3, 2
- Secondary transporters: 3, 2
- Central Metabolism: 2, 2
- Pantothenate and CoA biosynthesis: 2, 0
- Lipids: 2, 5
- Selenoamino acid metabolism: 2, 2
- Coenzymes and prosthetic groups: 2, 2
- Sulfur metabolism: 2, 1
- Pyrimidine catabolism: 2, 1
- Cholesterol metabolism: 2, 3
- Glyoxylate Metabolism: 2, 2
- Glutathione metabolism: 2, 2
- Mannitol Metabolism: 2, 1
- Nicotinate and nicotinamide metabolism: 2, 1
- Biomass and maintenance functions: 2, 2
- TCA cycle: 2, 5
- Gluconeogenesis: 2, 3
- ROS Detoxification: 2, 1
- Aminosugar metabolism: 2, 4
- Urea cycle and metabolism of amino groups: 1, 1
- Aminosugars metabolism: 1, 1
- Riboflavin metabolism: 1, 3
- Alternate Carbon, Butanediol Metabolism: 1, 4
- Pyruvate Met: 1, 1
- Vitamins & Cofactor Biosynthesis: 1, 1
- Amino acid metabolism: Cysteine and Methionine metabolism: 1, 1
- IMP Biosynthesis: 1, 2
- Pentose and glucuronate interconversions: 1, 1
- Alternate Carbon and Nitrogen source, Amines and Polyamines Metabolism: 1, 1
- Cell Envelope Biosynthesis, Cellulose Metabolism: 1, 0
- Other Amino Acid Metabolism: 1, 1
- Other function: 1, 1
- Membrane bioenergetics: 1, 1
- Alternate Carbon and Nitrogen source, D Amino acids Metabolism: 1, 0
- Methionine Salvage: 1, 0
- Fatty Acid Degradation: 1, 1
- Methane metabolism: 1, 1
- Vitamin B12 and protoheme metabolism: 1, 0
- Photorespiration/Glyoxylate Degredation: 1, 1
- Calvin cycle/Pentose phosphate pathway: 1, 0
- Phenylacetyl-CoA pathway: 1, 1
- Sulfite metabolism: 1, 0
- Citrate cycle (TCA cycle): 1, 1
- Stickland Reaction: 1, 1
- Fatty acid elongation: 1, 5
- Membrane Metabolism: 1, 1
- Cofactor biosynthesis: Folate biosynthesis: 1, 1
- Other: 1, 0
- ORN transport: 1, 1
- Vitamin B6 metabolism: 1, 0
- Glycolysis: 1, 0
- Pyruvate metabolism/TCA Reactions: 1, 1
- CoA Biosynthesis: 1, 1
- Translation: 1, 2
- Raffinose Metabolism: 1, 2
- Alternate Carbon source: 1, 1
- Oxidoreduction of electron transfer metabolites: 1, 2
- Phosphate and sulfur: 1, 0
- Thiamine metabolism: 1, 1
- Tryptophan metabolism: 1, 2
- Amino sugar and nucleotide sugar metabolism: 1, 1
- Peptidoglycan Metabolism: 1, 0
- UREA CYCLE: 1, 6
- Channel-type facilitator: 1, 2

Biomass reaction Biomass reaction: 0.000223 10-Formyltetrahydrofolate + 0.513689 L-Alanine + 0.000223 S-Adenosyl-L-methionine + 0.295792 L-Arginine + 0.241055 L-Asparagine + 0.241055 L-Aspartate + 54.1248 ATP + 0.005205 Calcium + 0.005205 Chloride + 0.000576 Coenzyme A + 0.0001 Co2+ + 0.133508 CTP + 0.000709 Copper + 0.09158 L-Cysteine + 0.026166 DATP + 0.027017 DCTP + 0.027017 DGTP + 0.026166 DTTP + 0.000223 Flavin adenine dinucleotide oxidized + 0.006715 Fe2+ + 0.007808 Iron (Fe3+) + 0.26316 L-Glutamine + 0.26316 L-Glutamate + 0.612638 Glycine + 0.215096 GTP + 48.6015 H2O + 0.094738 L-Histidine + 0.290529 L-Isoleucine + 0.195193 Potassium + 0.450531 L-Leucine + 0.343161 L-Lysine + 0.153686 L-Methionine + 0.008675 Magnesium + 0.000223 5,10-Methylenetetrahydrofolate + 0.000691 Manganese + 0.0001 Menaquinol 8 + 0.001831 Nicotinamide adenine dinucleotide + 0.000447 Nicotinamide adenine dinucleotide phosphate + 0.185265 L-Phenylalanine + 0.221055 L-Proline + 0.000223 Pyridoxal 5'-phosphate + 0.000223 Riboflavin C17H20N4O6 + 0.215792 L-Serine + 0.004338 Sulfate + 0.000223 5,6,7,8-Tetrahydrofolate + 0.000223 Thiamine diphosphate + 0.253687 L-Threonine + 0.056843 L-Tryptophan + 0.137896 L-Tyrosine + 0.1 Undecaprenyl-diphospho-N-acetylmuramoyl-(N-acetylglucosamine)-L-ala-D-glu-meso-2,6-diaminopimeloyl-D-ala-D-ala + 0.144104 UTP + 0.423162 L-Valine + 0.000341 Zinc => 53.95 ADP + 53.95 H+ + 53.9457 Phosphate + 0.773903 Diphosphate